One subsystem of AGORA2 Staphylococcus aureus subsp aureus VCU006, a genome-scale metabolic model of Staphylococcus aureus subsp aureus VCU006, version 2.01: 5 reactions and 4 genes.

- H2O + Sucrose 6-phosphate → D-Fructose + D-Glucose 6-phosphate in the cytosol. beta-fructofuranosidase (EC 3.2.1.26), no gene assigned.
- H2O + Maltose → 2 D-glucose in the cytosol. Alpha-Glucosidase (EC 3.2.1.20), encoded by SEVCU006_RS14050.
- H2O + Maltose 6-phosphate → D-Glucose 6-phosphate + D-glucose in the cytosol. maltose-6-phosphate hydrolase (EC 3.2.1.122), no gene assigned.
- Acetyl-CoA + Maltose ⇌ Acetyl-maltose + CoA in the cytosol. maltose O-acetyltransferase (EC 2.3.1.79), encoded by SEVCU006_RS07220 or SEVCU006_RS15700.
- H2O + alpha,alpha-Trehalose 6-phosphate → D-Glucose 6-phosphate + D-glucose in the cytosol. trehalose-6-phosphate hydrolase (EC 3.2.1.93), encoded by SEVCU006_RS08760.

Genes: SEVCU006_RS14050, SEVCU006_RS07220, SEVCU006_RS15700, SEVCU006_RS08760

Subsystem: Starch and sucrose metabolism